Benzoate degradation in [Clostridium] sp. CAG:510 (metagenomic species pangenome msp_0273)
Subsystem of Gut microbiome atlas model msp_0273, a genome-scale metabolic model of [Clostridium] sp. CAG:510 (metagenomic species pangenome msp_0273). It holds 10 reactions.
The model file names no subsystems; reactions are grouped by the subsystem or pathway that their identifiers have in BiGG, VMH, KEGG or MetaCyc, so a group may be only a fragment of its pathway.

- 4-Carboxy-4-hydroxy-2-oxoadipate -> Pyruvate + Oxaloacetate in the cytosol. 4-Hydroxy-4-carboxymethyl-2-oxoglutarate pyruvate-lyase (EC 4.1.3.17), no gene assigned.
- 2 Pyruvate -> Parapyruvate in the cytosol. 4-Hydroxy-4-methyl-2-oxoglutarate pyruvate-lyase (EC 4.1.3.17), no gene assigned.
- O2 + Catechol -> 2 H+ + cis,cis-Muconate in the cytosol. Catechol:oxygen 1,2-oxidoreductase(decyclizing) (EC 1.13.11.1), no gene assigned.
- NADPH + O2 + H+ + 4-Hydroxybenzoate -> H2O + NADP + Protocatechuate in the cytosol. 4-hydroxybenzoate,NADH:oxygen oxidoreductase (3-hydroxylating) (EC 1.14.13.2, 1.14.13.33), no gene assigned.
- O2 + Protocatechuate -> 2 H+ + 3-Carboxy-cis,cis-muconate in the cytosol. Protocatechuate:oxygen 3,4-oxidoreductase (decyclizing) (EC 1.13.11.3), no gene assigned.
- 4-Carboxymuconolactone <-> H+ + 3-Carboxy-cis,cis-muconate in the cytosol. 2-Carboxy-2,5-dihydro-5-oxofuran-2-acetate lyase (decyclizing) (EC 5.5.1.2), no gene assigned.
- NADPH + H+ + Acetoacetyl-CoA -> NADP + (S)-3-Hydroxybutyryl-CoA in the cytosol. (S)-3-Hydroxybutanoyl-CoA:NADP+ oxidoreductase (EC 1.1.1.157), no gene assigned.
- H+ + 4-Carboxymuconolactone <-> CO2 + 3-oxoadipate-enol-lactone in the cytosol. 4-Carboxymuconolactone carboxy-lyase (EC 4.1.1.44), no gene assigned.
- H2O + 3-oxoadipate-enol-lactone -> H+ + 3-Oxoadipate in the cytosol. 4-Carboxymethylbut-3-en-4-olide enol-lactonohydrolase (EC 3.1.1.24), no gene assigned.
- Succinyl-CoA + 3-Oxoadipate <-> Succinate + 3-Oxoadipyl-CoA in the cytosol. Succinyl-CoA:3-oxoadipate CoA-transferase (EC 2.8.3.6), no gene assigned.